Amino sugar and nucleotide sugar metabolism in Dehalococcoides sp. (strain GT)
Subsystem of Path2Models BMID000000141828, a genome-scale metabolic model of Dehalococcoides sp. (strain GT). It holds 12 reactions and 11 genes.
The model assigns no subsystems; reactions are grouped by the KEGG pathway of their KEGG reaction, so a group may be only a fragment of its pathway. Arrows are two-way because the pipeline did not curate directions.

- beta-D-fructofuranose 6-phosphate(2-) <-> alpha-D-glucose 6-phosphate(2-) in the intracellular. alpha-D-Glucose 6-phosphate ketol-isomerase (EC 5.3.1.9), encoded by DehalGT_0448.
- H(+) + alpha-D-glucose 6-phosphate(2-) + ADP <-> ATP + alpha-D-glucose in the intracellular. ATP:alpha-D-glucose 6-phosphotransferase (EC 2.7.1.1, 2.7.1.2), encoded by DehalGT_0049.
- an oligophosphate + alpha-D-glucose <-> an oligophosphate + alpha-D-glucose 6-phosphate(2-) in the intracellular. Polyphosphate:D-glucose 6-phosphotransferase (EC 2.7.1.63), encoded by DehalGT_0049.
- alpha-D-glucose 6-phosphate(2-) <-> alpha-D-glucose 1-phosphate(2-) in the intracellular. alpha-D-Glucose 1-phosphate 1,6-phosphomutase (EC 5.4.2.10, 5.4.2.2, 5.4.2.5, 5.4.2.6, 5.4.2.8), encoded by MetaCyc_GHAK_456_MONOMER.
- beta-D-fructofuranose 6-phosphate(2-) <-> D-mannopyranose 6-phosphate(2-) in the intracellular. D-mannose-6-phosphate aldose-ketose-isomerase (EC 5.3.1.8), encoded by DehalGT_0448 or MetaCyc_GHAK_455_MONOMER.
- H(+) + GTP + alpha-D-mannose 1-phosphate(2-) <-> diphosphate(3-) + GDP-alpha-D-mannose in the intracellular. GTP:alpha-D-mannose-1-phosphate guanylyltransferase (EC 2.7.7.13), encoded by DehalGT_0949.
- H(+) + GDP-alpha-D-mannose + phosphate <-> H(+) + GDP(2-) + alpha-D-mannose 1-phosphate(2-) in the intracellular. GDP:D-mannose-1-phosphate guanylyltransferase (EC 2.7.7.22), encoded by DehalGT_0949.
- H(+) + diphosphate(3-) + UDP-N-acetyl-alpha-D-glucosamine(2-) <-> H(+) + UTP (3-) + N-acetyl-alpha-D-glucosamine 1-phosphate(2-) in the intracellular. UTP:N-acetyl-alpha-D-glucosamine-1-phosphate uridylyltransferase (EC 2.7.7.23), encoded by DehalGT_0468 or MetaCyc_GHAK_475_MONOMER.
- H(+) + CoA + N-acetyl-alpha-D-glucosamine 1-phosphate(2-) <-> acetyl-CoA(4-) + alpha-D-glucosamine 1-phosphate(1-) in the intracellular. Acetyl-CoA:D-glucosamine-1-phosphate N-acetyltransferase (EC 2.3.1.157), encoded by DehalGT_0468 or MetaCyc_GHAK_475_MONOMER.
- alpha-D-glucosamine 1-phosphate(1-) <-> 2-ammonio-2-deoxy-D-glucopyranose 6-phosphate(1-) in the intracellular. D-Glucosamine 1-phosphate 1,6-phosphomutase (EC 5.4.2.10, 5.4.2.2), encoded by DehalGT_0467 or MetaCyc_GHAK_474_MONOMER.
- L-glutamine zwitterion + beta-D-fructofuranose 6-phosphate(2-) <-> 2-ammonio-2-deoxy-D-glucopyranose 6-phosphate(1-) + L-glutamate in the intracellular. L-glutamine:D-fructose-6-phosphate isomerase (deaminating) (EC 2.6.1.16), encoded by DehalGT_0470 or MetaCyc_GHAK_477_MONOMER.
- H2O + 2-ammonio-2-deoxy-D-glucopyranose 6-phosphate(1-) <-> NH4(+) + beta-D-fructofuranose 6-phosphate(2-) in the intracellular. D-glucosamine-6-phosphate aminohydrolase (ketol isomerizing) (EC 3.5.99.6), encoded by DehalGT_0470.